Protein degradation in Homo sapiens (part 2 of 2)
Subsystem of ecModel (SysBioChalmers/EnzymeConstrained_humanModels), a genome-scale metabolic model of Homo sapiens. It holds 100 reactions and 21 genes.

- 1.7806e-06 prot_O60911 [extracellular] + pmet_HMR_5274 [lysosome] → 203 ADP [lysosome] + 30 alanine [lysosome] + 9 arginine [lysosome] + 21 asparagine [lysosome] + 25 aspartate [lysosome] + 12 cysteine [lysosome] + 25 glutamate [lysosome] + 17 glutamine [lysosome] + 31 glycine [lysosome] + 13 histidine [lysosome] + 18 isoleucine [lysosome] + 31 leucine [lysosome] + 35 lysine [lysosome] + 5 methionine [lysosome] + 8 phenylalanine [lysosome] + 203 Pi [lysosome] + 21 proline [lysosome] + 18 serine [lysosome] + 22 threonine [lysosome] + 8 tryptophan [lysosome] + 21 tyrosine [lysosome] + 36 valine [lysosome]. (No10), encoded by CTSV.
- 3.0525e-06 prot_P43235 [extracellular] + pmet_HMR_5274 [lysosome] → 203 ADP [lysosome] + 30 alanine [lysosome] + 9 arginine [lysosome] + 21 asparagine [lysosome] + 25 aspartate [lysosome] + 12 cysteine [lysosome] + 25 glutamate [lysosome] + 17 glutamine [lysosome] + 31 glycine [lysosome] + 13 histidine [lysosome] + 18 isoleucine [lysosome] + 31 leucine [lysosome] + 35 lysine [lysosome] + 5 methionine [lysosome] + 8 phenylalanine [lysosome] + 203 Pi [lysosome] + 21 proline [lysosome] + 18 serine [lysosome] + 22 threonine [lysosome] + 8 tryptophan [lysosome] + 21 tyrosine [lysosome] + 36 valine [lysosome]. (No11), encoded by CTSK.
- 6.3131e-06 prot_P25774 [extracellular] + pmet_HMR_5274 [lysosome] → 203 ADP [lysosome] + 30 alanine [lysosome] + 9 arginine [lysosome] + 21 asparagine [lysosome] + 25 aspartate [lysosome] + 12 cysteine [lysosome] + 25 glutamate [lysosome] + 17 glutamine [lysosome] + 31 glycine [lysosome] + 13 histidine [lysosome] + 18 isoleucine [lysosome] + 31 leucine [lysosome] + 35 lysine [lysosome] + 5 methionine [lysosome] + 8 phenylalanine [lysosome] + 203 Pi [lysosome] + 21 proline [lysosome] + 18 serine [lysosome] + 22 threonine [lysosome] + 8 tryptophan [lysosome] + 21 tyrosine [lysosome] + 36 valine [lysosome]. (No12), encoded by CTSS.
- 7.6313e-07 prot_P07858 [extracellular] + pmet_HMR_5274 [lysosome] → 203 ADP [lysosome] + 30 alanine [lysosome] + 9 arginine [lysosome] + 21 asparagine [lysosome] + 25 aspartate [lysosome] + 12 cysteine [lysosome] + 25 glutamate [lysosome] + 17 glutamine [lysosome] + 31 glycine [lysosome] + 13 histidine [lysosome] + 18 isoleucine [lysosome] + 31 leucine [lysosome] + 35 lysine [lysosome] + 5 methionine [lysosome] + 8 phenylalanine [lysosome] + 203 Pi [lysosome] + 21 proline [lysosome] + 18 serine [lysosome] + 22 threonine [lysosome] + 8 tryptophan [lysosome] + 21 tyrosine [lysosome] + 36 valine [lysosome]. (No13), encoded by CTSB.
- 6.6677e-06 prot_O14773 [extracellular] + pmet_HMR_5274 [lysosome] → 203 ADP [lysosome] + 30 alanine [lysosome] + 9 arginine [lysosome] + 21 asparagine [lysosome] + 25 aspartate [lysosome] + 12 cysteine [lysosome] + 25 glutamate [lysosome] + 17 glutamine [lysosome] + 31 glycine [lysosome] + 13 histidine [lysosome] + 18 isoleucine [lysosome] + 31 leucine [lysosome] + 35 lysine [lysosome] + 5 methionine [lysosome] + 8 phenylalanine [lysosome] + 203 Pi [lysosome] + 21 proline [lysosome] + 18 serine [lysosome] + 22 threonine [lysosome] + 8 tryptophan [lysosome] + 21 tyrosine [lysosome] + 36 valine [lysosome]. (No14), encoded by TPP1.
- 7.6313e-07 prot_P56202 [extracellular] + pmet_HMR_5274 [lysosome] → 203 ADP [lysosome] + 30 alanine [lysosome] + 9 arginine [lysosome] + 21 asparagine [lysosome] + 25 aspartate [lysosome] + 12 cysteine [lysosome] + 25 glutamate [lysosome] + 17 glutamine [lysosome] + 31 glycine [lysosome] + 13 histidine [lysosome] + 18 isoleucine [lysosome] + 31 leucine [lysosome] + 35 lysine [lysosome] + 5 methionine [lysosome] + 8 phenylalanine [lysosome] + 203 Pi [lysosome] + 21 proline [lysosome] + 18 serine [lysosome] + 22 threonine [lysosome] + 8 tryptophan [lysosome] + 21 tyrosine [lysosome] + 36 valine [lysosome]. (No15), encoded by CTSW.
- 9.5785e-05 prot_Q9UBX1 [extracellular] + pmet_HMR_5274 [lysosome] → 203 ADP [lysosome] + 30 alanine [lysosome] + 9 arginine [lysosome] + 21 asparagine [lysosome] + 25 aspartate [lysosome] + 12 cysteine [lysosome] + 25 glutamate [lysosome] + 17 glutamine [lysosome] + 31 glycine [lysosome] + 13 histidine [lysosome] + 18 isoleucine [lysosome] + 31 leucine [lysosome] + 35 lysine [lysosome] + 5 methionine [lysosome] + 8 phenylalanine [lysosome] + 203 Pi [lysosome] + 21 proline [lysosome] + 18 serine [lysosome] + 22 threonine [lysosome] + 8 tryptophan [lysosome] + 21 tyrosine [lysosome] + 36 valine [lysosome]. (No16), encoded by CTSF.
- 7.716e-07 prot_P14091 [extracellular] + pmet_HMR_5274 [lysosome] → 203 ADP [lysosome] + 30 alanine [lysosome] + 9 arginine [lysosome] + 21 asparagine [lysosome] + 25 aspartate [lysosome] + 12 cysteine [lysosome] + 25 glutamate [lysosome] + 17 glutamine [lysosome] + 31 glycine [lysosome] + 13 histidine [lysosome] + 18 isoleucine [lysosome] + 31 leucine [lysosome] + 35 lysine [lysosome] + 5 methionine [lysosome] + 8 phenylalanine [lysosome] + 203 Pi [lysosome] + 21 proline [lysosome] + 18 serine [lysosome] + 22 threonine [lysosome] + 8 tryptophan [lysosome] + 21 tyrosine [lysosome] + 36 valine [lysosome]. (No17), encoded by CTSE.
- 7.6313e-07 prot_P43234 [extracellular] + pmet_HMR_5274 [lysosome] → 203 ADP [lysosome] + 30 alanine [lysosome] + 9 arginine [lysosome] + 21 asparagine [lysosome] + 25 aspartate [lysosome] + 12 cysteine [lysosome] + 25 glutamate [lysosome] + 17 glutamine [lysosome] + 31 glycine [lysosome] + 13 histidine [lysosome] + 18 isoleucine [lysosome] + 31 leucine [lysosome] + 35 lysine [lysosome] + 5 methionine [lysosome] + 8 phenylalanine [lysosome] + 203 Pi [lysosome] + 21 proline [lysosome] + 18 serine [lysosome] + 22 threonine [lysosome] + 8 tryptophan [lysosome] + 21 tyrosine [lysosome] + 36 valine [lysosome]. (No18), encoded by CTSO.
- apoE + 158 ATP + 158 H2O → pmet_HMR_5282 in the lysosome. (arm), encoded by CTSA or CTSG or LGMN or CTSZ or CTSH or CTSC or CTSD or NAPSA or CTSL or CTSV or CTSK or CTSS or CTSB or TPP1 or CTSW or CTSF or CTSE or CTSO.
- 1.5632e-07 prot_P10619 [extracellular] + pmet_HMR_5282 [lysosome] → 158 ADP [lysosome] + 39 alanine [lysosome] + 34 arginine [lysosome] + asparagine [lysosome] + 11 aspartate [lysosome] + 2 cysteine [lysosome] + 40 glutamate [lysosome] + 32 glutamine [lysosome] + 18 glycine [lysosome] + 2 histidine [lysosome] + 2 isoleucine [lysosome] + 41 leucine [lysosome] + 13 lysine [lysosome] + 8 methionine [lysosome] + 4 phenylalanine [lysosome] + 158 Pi [lysosome] + 8 proline [lysosome] + 14 serine [lysosome] + 12 threonine [lysosome] + 8 tryptophan [lysosome] + 4 tyrosine [lysosome] + 24 valine [lysosome]. (No1), encoded by CTSA.
- 2.7778e-06 prot_P08311 [extracellular] + pmet_HMR_5282 [lysosome] → 158 ADP [lysosome] + 39 alanine [lysosome] + 34 arginine [lysosome] + asparagine [lysosome] + 11 aspartate [lysosome] + 2 cysteine [lysosome] + 40 glutamate [lysosome] + 32 glutamine [lysosome] + 18 glycine [lysosome] + 2 histidine [lysosome] + 2 isoleucine [lysosome] + 41 leucine [lysosome] + 13 lysine [lysosome] + 8 methionine [lysosome] + 4 phenylalanine [lysosome] + 158 Pi [lysosome] + 8 proline [lysosome] + 14 serine [lysosome] + 12 threonine [lysosome] + 8 tryptophan [lysosome] + 4 tyrosine [lysosome] + 24 valine [lysosome]. (No2), encoded by CTSG.
- 6.0386e-06 prot_Q99538 [extracellular] + pmet_HMR_5282 [lysosome] → 158 ADP [lysosome] + 39 alanine [lysosome] + 34 arginine [lysosome] + asparagine [lysosome] + 11 aspartate [lysosome] + 2 cysteine [lysosome] + 40 glutamate [lysosome] + 32 glutamine [lysosome] + 18 glycine [lysosome] + 2 histidine [lysosome] + 2 isoleucine [lysosome] + 41 leucine [lysosome] + 13 lysine [lysosome] + 8 methionine [lysosome] + 4 phenylalanine [lysosome] + 158 Pi [lysosome] + 8 proline [lysosome] + 14 serine [lysosome] + 12 threonine [lysosome] + 8 tryptophan [lysosome] + 4 tyrosine [lysosome] + 24 valine [lysosome]. (No3), encoded by LGMN.
- 4.5687e-05 prot_Q9UBR2 [extracellular] + pmet_HMR_5282 [lysosome] → 158 ADP [lysosome] + 39 alanine [lysosome] + 34 arginine [lysosome] + asparagine [lysosome] + 11 aspartate [lysosome] + 2 cysteine [lysosome] + 40 glutamate [lysosome] + 32 glutamine [lysosome] + 18 glycine [lysosome] + 2 histidine [lysosome] + 2 isoleucine [lysosome] + 41 leucine [lysosome] + 13 lysine [lysosome] + 8 methionine [lysosome] + 4 phenylalanine [lysosome] + 158 Pi [lysosome] + 8 proline [lysosome] + 14 serine [lysosome] + 12 threonine [lysosome] + 8 tryptophan [lysosome] + 4 tyrosine [lysosome] + 24 valine [lysosome]. (No4), encoded by CTSZ.
- 0.00010979 prot_P09668 [extracellular] + pmet_HMR_5282 [lysosome] → 158 ADP [lysosome] + 39 alanine [lysosome] + 34 arginine [lysosome] + asparagine [lysosome] + 11 aspartate [lysosome] + 2 cysteine [lysosome] + 40 glutamate [lysosome] + 32 glutamine [lysosome] + 18 glycine [lysosome] + 2 histidine [lysosome] + 2 isoleucine [lysosome] + 41 leucine [lysosome] + 13 lysine [lysosome] + 8 methionine [lysosome] + 4 phenylalanine [lysosome] + 158 Pi [lysosome] + 8 proline [lysosome] + 14 serine [lysosome] + 12 threonine [lysosome] + 8 tryptophan [lysosome] + 4 tyrosine [lysosome] + 24 valine [lysosome]. (No5), encoded by CTSH.
- 9.4805e-07 prot_P53634 [extracellular] + pmet_HMR_5282 [lysosome] → 158 ADP [lysosome] + 39 alanine [lysosome] + 34 arginine [lysosome] + asparagine [lysosome] + 11 aspartate [lysosome] + 2 cysteine [lysosome] + 40 glutamate [lysosome] + 32 glutamine [lysosome] + 18 glycine [lysosome] + 2 histidine [lysosome] + 2 isoleucine [lysosome] + 41 leucine [lysosome] + 13 lysine [lysosome] + 8 methionine [lysosome] + 4 phenylalanine [lysosome] + 158 Pi [lysosome] + 8 proline [lysosome] + 14 serine [lysosome] + 12 threonine [lysosome] + 8 tryptophan [lysosome] + 4 tyrosine [lysosome] + 24 valine [lysosome]. (No6), encoded by CTSC.
- 8.8464e-06 prot_P07339 [extracellular] + pmet_HMR_5282 [lysosome] → 158 ADP [lysosome] + 39 alanine [lysosome] + 34 arginine [lysosome] + asparagine [lysosome] + 11 aspartate [lysosome] + 2 cysteine [lysosome] + 40 glutamate [lysosome] + 32 glutamine [lysosome] + 18 glycine [lysosome] + 2 histidine [lysosome] + 2 isoleucine [lysosome] + 41 leucine [lysosome] + 13 lysine [lysosome] + 8 methionine [lysosome] + 4 phenylalanine [lysosome] + 158 Pi [lysosome] + 8 proline [lysosome] + 14 serine [lysosome] + 12 threonine [lysosome] + 8 tryptophan [lysosome] + 4 tyrosine [lysosome] + 24 valine [lysosome]. (No7), encoded by CTSD.
- 7.716e-07 prot_O96009 [extracellular] + pmet_HMR_5282 [lysosome] → 158 ADP [lysosome] + 39 alanine [lysosome] + 34 arginine [lysosome] + asparagine [lysosome] + 11 aspartate [lysosome] + 2 cysteine [lysosome] + 40 glutamate [lysosome] + 32 glutamine [lysosome] + 18 glycine [lysosome] + 2 histidine [lysosome] + 2 isoleucine [lysosome] + 41 leucine [lysosome] + 13 lysine [lysosome] + 8 methionine [lysosome] + 4 phenylalanine [lysosome] + 158 Pi [lysosome] + 8 proline [lysosome] + 14 serine [lysosome] + 12 threonine [lysosome] + 8 tryptophan [lysosome] + 4 tyrosine [lysosome] + 24 valine [lysosome]. (No8), encoded by NAPSA.
- 5.5556e-06 prot_P07711 [extracellular] + pmet_HMR_5282 [lysosome] → 158 ADP [lysosome] + 39 alanine [lysosome] + 34 arginine [lysosome] + asparagine [lysosome] + 11 aspartate [lysosome] + 2 cysteine [lysosome] + 40 glutamate [lysosome] + 32 glutamine [lysosome] + 18 glycine [lysosome] + 2 histidine [lysosome] + 2 isoleucine [lysosome] + 41 leucine [lysosome] + 13 lysine [lysosome] + 8 methionine [lysosome] + 4 phenylalanine [lysosome] + 158 Pi [lysosome] + 8 proline [lysosome] + 14 serine [lysosome] + 12 threonine [lysosome] + 8 tryptophan [lysosome] + 4 tyrosine [lysosome] + 24 valine [lysosome]. (No9), encoded by CTSL.
- 1.7806e-06 prot_O60911 [extracellular] + pmet_HMR_5282 [lysosome] → 158 ADP [lysosome] + 39 alanine [lysosome] + 34 arginine [lysosome] + asparagine [lysosome] + 11 aspartate [lysosome] + 2 cysteine [lysosome] + 40 glutamate [lysosome] + 32 glutamine [lysosome] + 18 glycine [lysosome] + 2 histidine [lysosome] + 2 isoleucine [lysosome] + 41 leucine [lysosome] + 13 lysine [lysosome] + 8 methionine [lysosome] + 4 phenylalanine [lysosome] + 158 Pi [lysosome] + 8 proline [lysosome] + 14 serine [lysosome] + 12 threonine [lysosome] + 8 tryptophan [lysosome] + 4 tyrosine [lysosome] + 24 valine [lysosome]. (No10), encoded by CTSV.
- 3.0525e-06 prot_P43235 [extracellular] + pmet_HMR_5282 [lysosome] → 158 ADP [lysosome] + 39 alanine [lysosome] + 34 arginine [lysosome] + asparagine [lysosome] + 11 aspartate [lysosome] + 2 cysteine [lysosome] + 40 glutamate [lysosome] + 32 glutamine [lysosome] + 18 glycine [lysosome] + 2 histidine [lysosome] + 2 isoleucine [lysosome] + 41 leucine [lysosome] + 13 lysine [lysosome] + 8 methionine [lysosome] + 4 phenylalanine [lysosome] + 158 Pi [lysosome] + 8 proline [lysosome] + 14 serine [lysosome] + 12 threonine [lysosome] + 8 tryptophan [lysosome] + 4 tyrosine [lysosome] + 24 valine [lysosome]. (No11), encoded by CTSK.
- 6.3131e-06 prot_P25774 [extracellular] + pmet_HMR_5282 [lysosome] → 158 ADP [lysosome] + 39 alanine [lysosome] + 34 arginine [lysosome] + asparagine [lysosome] + 11 aspartate [lysosome] + 2 cysteine [lysosome] + 40 glutamate [lysosome] + 32 glutamine [lysosome] + 18 glycine [lysosome] + 2 histidine [lysosome] + 2 isoleucine [lysosome] + 41 leucine [lysosome] + 13 lysine [lysosome] + 8 methionine [lysosome] + 4 phenylalanine [lysosome] + 158 Pi [lysosome] + 8 proline [lysosome] + 14 serine [lysosome] + 12 threonine [lysosome] + 8 tryptophan [lysosome] + 4 tyrosine [lysosome] + 24 valine [lysosome]. (No12), encoded by CTSS.
- 7.6313e-07 prot_P07858 [extracellular] + pmet_HMR_5282 [lysosome] → 158 ADP [lysosome] + 39 alanine [lysosome] + 34 arginine [lysosome] + asparagine [lysosome] + 11 aspartate [lysosome] + 2 cysteine [lysosome] + 40 glutamate [lysosome] + 32 glutamine [lysosome] + 18 glycine [lysosome] + 2 histidine [lysosome] + 2 isoleucine [lysosome] + 41 leucine [lysosome] + 13 lysine [lysosome] + 8 methionine [lysosome] + 4 phenylalanine [lysosome] + 158 Pi [lysosome] + 8 proline [lysosome] + 14 serine [lysosome] + 12 threonine [lysosome] + 8 tryptophan [lysosome] + 4 tyrosine [lysosome] + 24 valine [lysosome]. (No13), encoded by CTSB.
- 6.6677e-06 prot_O14773 [extracellular] + pmet_HMR_5282 [lysosome] → 158 ADP [lysosome] + 39 alanine [lysosome] + 34 arginine [lysosome] + asparagine [lysosome] + 11 aspartate [lysosome] + 2 cysteine [lysosome] + 40 glutamate [lysosome] + 32 glutamine [lysosome] + 18 glycine [lysosome] + 2 histidine [lysosome] + 2 isoleucine [lysosome] + 41 leucine [lysosome] + 13 lysine [lysosome] + 8 methionine [lysosome] + 4 phenylalanine [lysosome] + 158 Pi [lysosome] + 8 proline [lysosome] + 14 serine [lysosome] + 12 threonine [lysosome] + 8 tryptophan [lysosome] + 4 tyrosine [lysosome] + 24 valine [lysosome]. (No14), encoded by TPP1.
- 7.6313e-07 prot_P56202 [extracellular] + pmet_HMR_5282 [lysosome] → 158 ADP [lysosome] + 39 alanine [lysosome] + 34 arginine [lysosome] + asparagine [lysosome] + 11 aspartate [lysosome] + 2 cysteine [lysosome] + 40 glutamate [lysosome] + 32 glutamine [lysosome] + 18 glycine [lysosome] + 2 histidine [lysosome] + 2 isoleucine [lysosome] + 41 leucine [lysosome] + 13 lysine [lysosome] + 8 methionine [lysosome] + 4 phenylalanine [lysosome] + 158 Pi [lysosome] + 8 proline [lysosome] + 14 serine [lysosome] + 12 threonine [lysosome] + 8 tryptophan [lysosome] + 4 tyrosine [lysosome] + 24 valine [lysosome]. (No15), encoded by CTSW.
- 9.5785e-05 prot_Q9UBX1 [extracellular] + pmet_HMR_5282 [lysosome] → 158 ADP [lysosome] + 39 alanine [lysosome] + 34 arginine [lysosome] + asparagine [lysosome] + 11 aspartate [lysosome] + 2 cysteine [lysosome] + 40 glutamate [lysosome] + 32 glutamine [lysosome] + 18 glycine [lysosome] + 2 histidine [lysosome] + 2 isoleucine [lysosome] + 41 leucine [lysosome] + 13 lysine [lysosome] + 8 methionine [lysosome] + 4 phenylalanine [lysosome] + 158 Pi [lysosome] + 8 proline [lysosome] + 14 serine [lysosome] + 12 threonine [lysosome] + 8 tryptophan [lysosome] + 4 tyrosine [lysosome] + 24 valine [lysosome]. (No16), encoded by CTSF.
- 7.716e-07 prot_P14091 [extracellular] + pmet_HMR_5282 [lysosome] → 158 ADP [lysosome] + 39 alanine [lysosome] + 34 arginine [lysosome] + asparagine [lysosome] + 11 aspartate [lysosome] + 2 cysteine [lysosome] + 40 glutamate [lysosome] + 32 glutamine [lysosome] + 18 glycine [lysosome] + 2 histidine [lysosome] + 2 isoleucine [lysosome] + 41 leucine [lysosome] + 13 lysine [lysosome] + 8 methionine [lysosome] + 4 phenylalanine [lysosome] + 158 Pi [lysosome] + 8 proline [lysosome] + 14 serine [lysosome] + 12 threonine [lysosome] + 8 tryptophan [lysosome] + 4 tyrosine [lysosome] + 24 valine [lysosome]. (No17), encoded by CTSE.
- 7.6313e-07 prot_P43234 [extracellular] + pmet_HMR_5282 [lysosome] → 158 ADP [lysosome] + 39 alanine [lysosome] + 34 arginine [lysosome] + asparagine [lysosome] + 11 aspartate [lysosome] + 2 cysteine [lysosome] + 40 glutamate [lysosome] + 32 glutamine [lysosome] + 18 glycine [lysosome] + 2 histidine [lysosome] + 2 isoleucine [lysosome] + 41 leucine [lysosome] + 13 lysine [lysosome] + 8 methionine [lysosome] + 4 phenylalanine [lysosome] + 158 Pi [lysosome] + 8 proline [lysosome] + 14 serine [lysosome] + 12 threonine [lysosome] + 8 tryptophan [lysosome] + 4 tyrosine [lysosome] + 24 valine [lysosome]. (No18), encoded by CTSO.
- apoA1 + 133 ATP + 133 H2O → pmet_HMR_5284 in the lysosome. (arm), encoded by CTSA or CTSG or LGMN or CTSZ or CTSH or CTSC or CTSD or NAPSA or CTSL or CTSV or CTSK or CTSS or CTSB or TPP1 or CTSW or CTSF or CTSE or CTSO.
- 1.5632e-07 prot_P10619 [extracellular] + pmet_HMR_5284 [lysosome] → 133 ADP [lysosome] + 23 alanine [lysosome] + 17 arginine [lysosome] + 5 asparagine [lysosome] + 16 aspartate [lysosome] + 30 glutamate [lysosome] + 19 glutamine [lysosome] + 11 glycine [lysosome] + 6 histidine [lysosome] + 41 leucine [lysosome] + 22 lysine [lysosome] + 4 methionine [lysosome] + 8 phenylalanine [lysosome] + 133 Pi [lysosome] + 10 proline [lysosome] + 16 serine [lysosome] + 12 threonine [lysosome] + 5 tryptophan [lysosome] + 7 tyrosine [lysosome] + 15 valine [lysosome]. (No1), encoded by CTSA.
- 2.7778e-06 prot_P08311 [extracellular] + pmet_HMR_5284 [lysosome] → 133 ADP [lysosome] + 23 alanine [lysosome] + 17 arginine [lysosome] + 5 asparagine [lysosome] + 16 aspartate [lysosome] + 30 glutamate [lysosome] + 19 glutamine [lysosome] + 11 glycine [lysosome] + 6 histidine [lysosome] + 41 leucine [lysosome] + 22 lysine [lysosome] + 4 methionine [lysosome] + 8 phenylalanine [lysosome] + 133 Pi [lysosome] + 10 proline [lysosome] + 16 serine [lysosome] + 12 threonine [lysosome] + 5 tryptophan [lysosome] + 7 tyrosine [lysosome] + 15 valine [lysosome]. (No2), encoded by CTSG.
- 6.0386e-06 prot_Q99538 [extracellular] + pmet_HMR_5284 [lysosome] → 133 ADP [lysosome] + 23 alanine [lysosome] + 17 arginine [lysosome] + 5 asparagine [lysosome] + 16 aspartate [lysosome] + 30 glutamate [lysosome] + 19 glutamine [lysosome] + 11 glycine [lysosome] + 6 histidine [lysosome] + 41 leucine [lysosome] + 22 lysine [lysosome] + 4 methionine [lysosome] + 8 phenylalanine [lysosome] + 133 Pi [lysosome] + 10 proline [lysosome] + 16 serine [lysosome] + 12 threonine [lysosome] + 5 tryptophan [lysosome] + 7 tyrosine [lysosome] + 15 valine [lysosome]. (No3), encoded by LGMN.
- 4.5687e-05 prot_Q9UBR2 [extracellular] + pmet_HMR_5284 [lysosome] → 133 ADP [lysosome] + 23 alanine [lysosome] + 17 arginine [lysosome] + 5 asparagine [lysosome] + 16 aspartate [lysosome] + 30 glutamate [lysosome] + 19 glutamine [lysosome] + 11 glycine [lysosome] + 6 histidine [lysosome] + 41 leucine [lysosome] + 22 lysine [lysosome] + 4 methionine [lysosome] + 8 phenylalanine [lysosome] + 133 Pi [lysosome] + 10 proline [lysosome] + 16 serine [lysosome] + 12 threonine [lysosome] + 5 tryptophan [lysosome] + 7 tyrosine [lysosome] + 15 valine [lysosome]. (No4), encoded by CTSZ.
- 0.00010979 prot_P09668 [extracellular] + pmet_HMR_5284 [lysosome] → 133 ADP [lysosome] + 23 alanine [lysosome] + 17 arginine [lysosome] + 5 asparagine [lysosome] + 16 aspartate [lysosome] + 30 glutamate [lysosome] + 19 glutamine [lysosome] + 11 glycine [lysosome] + 6 histidine [lysosome] + 41 leucine [lysosome] + 22 lysine [lysosome] + 4 methionine [lysosome] + 8 phenylalanine [lysosome] + 133 Pi [lysosome] + 10 proline [lysosome] + 16 serine [lysosome] + 12 threonine [lysosome] + 5 tryptophan [lysosome] + 7 tyrosine [lysosome] + 15 valine [lysosome]. (No5), encoded by CTSH.
- 9.4805e-07 prot_P53634 [extracellular] + pmet_HMR_5284 [lysosome] → 133 ADP [lysosome] + 23 alanine [lysosome] + 17 arginine [lysosome] + 5 asparagine [lysosome] + 16 aspartate [lysosome] + 30 glutamate [lysosome] + 19 glutamine [lysosome] + 11 glycine [lysosome] + 6 histidine [lysosome] + 41 leucine [lysosome] + 22 lysine [lysosome] + 4 methionine [lysosome] + 8 phenylalanine [lysosome] + 133 Pi [lysosome] + 10 proline [lysosome] + 16 serine [lysosome] + 12 threonine [lysosome] + 5 tryptophan [lysosome] + 7 tyrosine [lysosome] + 15 valine [lysosome]. (No6), encoded by CTSC.
- 8.8464e-06 prot_P07339 [extracellular] + pmet_HMR_5284 [lysosome] → 133 ADP [lysosome] + 23 alanine [lysosome] + 17 arginine [lysosome] + 5 asparagine [lysosome] + 16 aspartate [lysosome] + 30 glutamate [lysosome] + 19 glutamine [lysosome] + 11 glycine [lysosome] + 6 histidine [lysosome] + 41 leucine [lysosome] + 22 lysine [lysosome] + 4 methionine [lysosome] + 8 phenylalanine [lysosome] + 133 Pi [lysosome] + 10 proline [lysosome] + 16 serine [lysosome] + 12 threonine [lysosome] + 5 tryptophan [lysosome] + 7 tyrosine [lysosome] + 15 valine [lysosome]. (No7), encoded by CTSD.
- 7.716e-07 prot_O96009 [extracellular] + pmet_HMR_5284 [lysosome] → 133 ADP [lysosome] + 23 alanine [lysosome] + 17 arginine [lysosome] + 5 asparagine [lysosome] + 16 aspartate [lysosome] + 30 glutamate [lysosome] + 19 glutamine [lysosome] + 11 glycine [lysosome] + 6 histidine [lysosome] + 41 leucine [lysosome] + 22 lysine [lysosome] + 4 methionine [lysosome] + 8 phenylalanine [lysosome] + 133 Pi [lysosome] + 10 proline [lysosome] + 16 serine [lysosome] + 12 threonine [lysosome] + 5 tryptophan [lysosome] + 7 tyrosine [lysosome] + 15 valine [lysosome]. (No8), encoded by NAPSA.
- 5.5556e-06 prot_P07711 [extracellular] + pmet_HMR_5284 [lysosome] → 133 ADP [lysosome] + 23 alanine [lysosome] + 17 arginine [lysosome] + 5 asparagine [lysosome] + 16 aspartate [lysosome] + 30 glutamate [lysosome] + 19 glutamine [lysosome] + 11 glycine [lysosome] + 6 histidine [lysosome] + 41 leucine [lysosome] + 22 lysine [lysosome] + 4 methionine [lysosome] + 8 phenylalanine [lysosome] + 133 Pi [lysosome] + 10 proline [lysosome] + 16 serine [lysosome] + 12 threonine [lysosome] + 5 tryptophan [lysosome] + 7 tyrosine [lysosome] + 15 valine [lysosome]. (No9), encoded by CTSL.
- 1.7806e-06 prot_O60911 [extracellular] + pmet_HMR_5284 [lysosome] → 133 ADP [lysosome] + 23 alanine [lysosome] + 17 arginine [lysosome] + 5 asparagine [lysosome] + 16 aspartate [lysosome] + 30 glutamate [lysosome] + 19 glutamine [lysosome] + 11 glycine [lysosome] + 6 histidine [lysosome] + 41 leucine [lysosome] + 22 lysine [lysosome] + 4 methionine [lysosome] + 8 phenylalanine [lysosome] + 133 Pi [lysosome] + 10 proline [lysosome] + 16 serine [lysosome] + 12 threonine [lysosome] + 5 tryptophan [lysosome] + 7 tyrosine [lysosome] + 15 valine [lysosome]. (No10), encoded by CTSV.
- 3.0525e-06 prot_P43235 [extracellular] + pmet_HMR_5284 [lysosome] → 133 ADP [lysosome] + 23 alanine [lysosome] + 17 arginine [lysosome] + 5 asparagine [lysosome] + 16 aspartate [lysosome] + 30 glutamate [lysosome] + 19 glutamine [lysosome] + 11 glycine [lysosome] + 6 histidine [lysosome] + 41 leucine [lysosome] + 22 lysine [lysosome] + 4 methionine [lysosome] + 8 phenylalanine [lysosome] + 133 Pi [lysosome] + 10 proline [lysosome] + 16 serine [lysosome] + 12 threonine [lysosome] + 5 tryptophan [lysosome] + 7 tyrosine [lysosome] + 15 valine [lysosome]. (No11), encoded by CTSK.
- 6.3131e-06 prot_P25774 [extracellular] + pmet_HMR_5284 [lysosome] → 133 ADP [lysosome] + 23 alanine [lysosome] + 17 arginine [lysosome] + 5 asparagine [lysosome] + 16 aspartate [lysosome] + 30 glutamate [lysosome] + 19 glutamine [lysosome] + 11 glycine [lysosome] + 6 histidine [lysosome] + 41 leucine [lysosome] + 22 lysine [lysosome] + 4 methionine [lysosome] + 8 phenylalanine [lysosome] + 133 Pi [lysosome] + 10 proline [lysosome] + 16 serine [lysosome] + 12 threonine [lysosome] + 5 tryptophan [lysosome] + 7 tyrosine [lysosome] + 15 valine [lysosome]. (No12), encoded by CTSS.
- 7.6313e-07 prot_P07858 [extracellular] + pmet_HMR_5284 [lysosome] → 133 ADP [lysosome] + 23 alanine [lysosome] + 17 arginine [lysosome] + 5 asparagine [lysosome] + 16 aspartate [lysosome] + 30 glutamate [lysosome] + 19 glutamine [lysosome] + 11 glycine [lysosome] + 6 histidine [lysosome] + 41 leucine [lysosome] + 22 lysine [lysosome] + 4 methionine [lysosome] + 8 phenylalanine [lysosome] + 133 Pi [lysosome] + 10 proline [lysosome] + 16 serine [lysosome] + 12 threonine [lysosome] + 5 tryptophan [lysosome] + 7 tyrosine [lysosome] + 15 valine [lysosome]. (No13), encoded by CTSB.
- 6.6677e-06 prot_O14773 [extracellular] + pmet_HMR_5284 [lysosome] → 133 ADP [lysosome] + 23 alanine [lysosome] + 17 arginine [lysosome] + 5 asparagine [lysosome] + 16 aspartate [lysosome] + 30 glutamate [lysosome] + 19 glutamine [lysosome] + 11 glycine [lysosome] + 6 histidine [lysosome] + 41 leucine [lysosome] + 22 lysine [lysosome] + 4 methionine [lysosome] + 8 phenylalanine [lysosome] + 133 Pi [lysosome] + 10 proline [lysosome] + 16 serine [lysosome] + 12 threonine [lysosome] + 5 tryptophan [lysosome] + 7 tyrosine [lysosome] + 15 valine [lysosome]. (No14), encoded by TPP1.
- 7.6313e-07 prot_P56202 [extracellular] + pmet_HMR_5284 [lysosome] → 133 ADP [lysosome] + 23 alanine [lysosome] + 17 arginine [lysosome] + 5 asparagine [lysosome] + 16 aspartate [lysosome] + 30 glutamate [lysosome] + 19 glutamine [lysosome] + 11 glycine [lysosome] + 6 histidine [lysosome] + 41 leucine [lysosome] + 22 lysine [lysosome] + 4 methionine [lysosome] + 8 phenylalanine [lysosome] + 133 Pi [lysosome] + 10 proline [lysosome] + 16 serine [lysosome] + 12 threonine [lysosome] + 5 tryptophan [lysosome] + 7 tyrosine [lysosome] + 15 valine [lysosome]. (No15), encoded by CTSW.
- 9.5785e-05 prot_Q9UBX1 [extracellular] + pmet_HMR_5284 [lysosome] → 133 ADP [lysosome] + 23 alanine [lysosome] + 17 arginine [lysosome] + 5 asparagine [lysosome] + 16 aspartate [lysosome] + 30 glutamate [lysosome] + 19 glutamine [lysosome] + 11 glycine [lysosome] + 6 histidine [lysosome] + 41 leucine [lysosome] + 22 lysine [lysosome] + 4 methionine [lysosome] + 8 phenylalanine [lysosome] + 133 Pi [lysosome] + 10 proline [lysosome] + 16 serine [lysosome] + 12 threonine [lysosome] + 5 tryptophan [lysosome] + 7 tyrosine [lysosome] + 15 valine [lysosome]. (No16), encoded by CTSF.
- 7.716e-07 prot_P14091 [extracellular] + pmet_HMR_5284 [lysosome] → 133 ADP [lysosome] + 23 alanine [lysosome] + 17 arginine [lysosome] + 5 asparagine [lysosome] + 16 aspartate [lysosome] + 30 glutamate [lysosome] + 19 glutamine [lysosome] + 11 glycine [lysosome] + 6 histidine [lysosome] + 41 leucine [lysosome] + 22 lysine [lysosome] + 4 methionine [lysosome] + 8 phenylalanine [lysosome] + 133 Pi [lysosome] + 10 proline [lysosome] + 16 serine [lysosome] + 12 threonine [lysosome] + 5 tryptophan [lysosome] + 7 tyrosine [lysosome] + 15 valine [lysosome]. (No17), encoded by CTSE.
- 7.6313e-07 prot_P43234 [extracellular] + pmet_HMR_5284 [lysosome] → 133 ADP [lysosome] + 23 alanine [lysosome] + 17 arginine [lysosome] + 5 asparagine [lysosome] + 16 aspartate [lysosome] + 30 glutamate [lysosome] + 19 glutamine [lysosome] + 11 glycine [lysosome] + 6 histidine [lysosome] + 41 leucine [lysosome] + 22 lysine [lysosome] + 4 methionine [lysosome] + 8 phenylalanine [lysosome] + 133 Pi [lysosome] + 10 proline [lysosome] + 16 serine [lysosome] + 12 threonine [lysosome] + 5 tryptophan [lysosome] + 7 tyrosine [lysosome] + 15 valine [lysosome]. (No18), encoded by CTSO.
- 175 ATP + glycogenin + 175 H2O → pmet_HMR_5288 in the cytosol. (arm), encoded by HACD1 or HACD2.
- pmet_HMR_5288 [cytosol] + 6.6138e-11 prot_B0YJ81 [extracellular] → 175 ADP [cytosol] + 22 alanine [cytosol] + 12 arginine [cytosol] + 12 asparagine [cytosol] + 26 aspartate [cytosol] + 6 cysteine [cytosol] + 15 glutamate [cytosol] + 14 glutamine [cytosol] + 18 glycine [cytosol] + 9 histidine [cytosol] + 12 isoleucine [cytosol] + 39 leucine [cytosol] + 18 lysine [cytosol] + 8 methionine [cytosol] + 20 phenylalanine [cytosol] + 175 Pi [cytosol] + 15 proline [cytosol] + 31 serine [cytosol] + 25 threonine [cytosol] + 7 tryptophan [cytosol] + 13 tyrosine [cytosol] + 28 valine [cytosol]. (No1), encoded by HACD1.
- pmet_HMR_5288 [cytosol] + 6.6138e-11 prot_Q6Y1H2 [extracellular] → 175 ADP [cytosol] + 22 alanine [cytosol] + 12 arginine [cytosol] + 12 asparagine [cytosol] + 26 aspartate [cytosol] + 6 cysteine [cytosol] + 15 glutamate [cytosol] + 14 glutamine [cytosol] + 18 glycine [cytosol] + 9 histidine [cytosol] + 12 isoleucine [cytosol] + 39 leucine [cytosol] + 18 lysine [cytosol] + 8 methionine [cytosol] + 20 phenylalanine [cytosol] + 175 Pi [cytosol] + 15 proline [cytosol] + 31 serine [cytosol] + 25 threonine [cytosol] + 7 tryptophan [cytosol] + 13 tyrosine [cytosol] + 28 valine [cytosol]. (No2), encoded by HACD2.